A KEGG organism pathway
Organism: Campylobacter lari CCUG 22395 (Prokaryotes > Bacteria > Campylobacterota > Campylobacter)
Genes are placed on KEGG's reference pathway by orthology. The organism may not use every step.

Reactions
  L-Aspartate => 4-Phospho-L-aspartate. ATP + L-Aspartate <=> ADP + 4-Phospho-L-aspartate (R00480, EC 2.7.2.4). Catalysed by aspartate kinase: lysC (UPTC4110_0684).
  Sulfate => Adenylyl sulfate. ATP + Sulfate <=> Diphosphate + Adenylyl sulfate (R00529, EC 2.7.7.4). Catalysed by sulfate adenylyltransferase: sat (UPTC4110_0245).
  Pyruvate + L-Aspartate 4-semialdehyde => (2S,4S)-4-Hydroxy-2,3,4,5-tetrahydrodipicolinate. L-Aspartate 4-semialdehyde + Pyruvate <=> (2S,4S)-4-Hydroxy-2,3,4,5-tetrahydrodipicolinate + H2O (R10147, EC 4.3.3.7). Catalysed by 4-hydroxy-tetrahydrodipicolinate synthase: dapA (UPTC4110_0637).
  (2S,4S)-4-Hydroxy-2,3,4,5-tetrahydrodipicolinate => 2,3,4,5-Tetrahydrodipicolinate. 2,3,4,5-Tetrahydrodipicolinate + NAD+ + H2O <=> (2S,4S)-4-Hydroxy-2,3,4,5-tetrahydrodipicolinate + NADH + H+ (R04198, EC 1.17.1.8). Catalysed by 4-hydroxy-tetrahydrodipicolinate reductase: dapB (UPTC4110_1387).
  (2S,4S)-4-Hydroxy-2,3,4,5-tetrahydrodipicolinate => 2,3,4,5-Tetrahydrodipicolinate. 2,3,4,5-Tetrahydrodipicolinate + NADP+ + H2O <=> (2S,4S)-4-Hydroxy-2,3,4,5-tetrahydrodipicolinate + NADPH + H+ (R04199, EC 1.17.1.8). Catalysed by 4-hydroxy-tetrahydrodipicolinate reductase: dapB.

Other genes on the map
  asd (UPTC4110_0533): aspartate-semialdehyde dehydrogenase [K00133; EC 1.2.1.11]

Name of this pathway: Monobactam biosynthesis - Campylobacter lari CCUG 22395
KEGG pathway clq00261
Class: Metabolism > Biosynthesis of other secondary metabolites
